One subsystem of Vibrio cholerae O1 biovar eltor str. N16961 (ModelSEED/ProjectNotebooks), a genome-scale metabolic model of Vibrio cholerae O1 biovar El Tor str. N16961: 8 reactions and 5 genes.
The model file names no subsystems; reactions are grouped by the subsystem or pathway that their identifiers have in BiGG, VMH, KEGG or MetaCyc, so a group may be only a fragment of its pathway.

- 5-Methyltetrahydrofolate + NADP <-> NADPH + H+ + 5-10-Methylenetetrahydrofolate in the cytosol. 5-methyltetrahydrofolate:NADP+ oxidoreductase (EC 1.5.1.20), encoded by peg_4083.
- NADP + 5-10-Methylenetetrahydrofolate <-> NADPH + 5-10-Methenyltetrahydrofolate in the cytosol. 5,10-methylenetetrahydrofolate:NADP+ oxidoreductase (EC 1.5.1.5), encoded by peg_4280.
- 5-10-Methenyltetrahydrofolate + H2O <-> 10-Formyltetrahydrofolate + H+ in the cytosol. 5,10-Methenyltetrahydrofolate 5-hydrolase(decyclizing) (EC 3.5.4.9), encoded by peg_4277 or peg_4280.
- Formate + Tetrahydrofolate + ATP <-> 10-Formyltetrahydrofolate + ADP + Phosphate in the cytosol. Formate:tetrahydrofolate ligase (ADP-forming) (EC 6.3.4.3), encoded by peg_4277.
- NAD + 5-Methyltetrahydrofolate <-> NADH + H+ + 5-10-Methylenetetrahydrofolate in the cytosol. 5-methyltetrahydrofolate:NAD+ oxidoreductase (EC 1.5.1.20), encoded by peg_4083.
- 5-Formyltetrahydrofolate + ATP -> ADP + Phosphate + 5-10-Methenyltetrahydrofolate in the cytosol. 5-Formyltetrahydrofolate cyclo-ligase (ADP-forming) (EC 6.3.3.2), encoded by peg_2449.
- NADP + Tetrahydrofolate <-> NADPH + H+ + Dihydrofolate in the cytosol. 5,6,7,8-Tetrahydrofolate:NADP+ oxidoreductase (EC 1.5.1.3), encoded by peg_435.
- NADP + Dihydrofolate <-> NADPH + H+ + Folate in the cytosol. Dihydrofolate:NADP+ oxidoreductase (EC 1.5.1.3), encoded by peg_435.

Subsystem: One carbon pool by folate